KBase model GCF_000023285.1: Purine metabolism
Organism: Capnocytophaga ochracea DSM 7271
43 reactions and 30 genes.
The model file names no subsystems; reactions are grouped by the subsystem or pathway that their identifiers have in BiGG, VMH, KEGG or MetaCyc, so a group may be only a fragment of its pathway.

reaction | equation | compartment | EC | gene rule | PMID
guanosine-3',5'-bis(diphosphate) 3'-diphosphohydrolase | H2O + Guanosine 3',5'-bis(diphosphate) -> PPi + GDP | cytosol | 3.1.7.2 | COCH_RS00040 | -
ATP:AMP phosphotransferase | ATP + AMP + H+ <-> 2 ADP | cytosol | 2.7.4.3 | COCH_RS02505 | -
1-(5-Phospho-D-ribosyl)-5-amino-4-imidazolecarboxylate carboxy-lyase | H+ + 5'-Phosphoribosyl-4-carboxy-5-aminoimidazole -> CO2 + AIR | cytosol | 4.1.1.21 | (COCH_RS02630 and purE [COCH_RS09350]) or COCH_RS02630 or purE [COCH_RS09350] | -
2-(Formamido)-N1-(5-phosphoribosyl)acetamidine cyclo-ligase (ADP-forming) | ATP + 5'-Phosphoribosylformylglycinamidine <-> ADP + Phosphate + H+ + AIR | cytosol | 6.3.3.1 | COCH_RS07980 | -
2'-Deoxyguanosine 5'-triphosphate:oxydized-thioredoxin 2'-oxidoreductase | GTP + trdrd -> H2O + dGTP + trdox | cytosol | 1.17.4.2 | nrdD [COCH_RS03015] | -
dGTP triphosphohydrolase | H2O + dGTP <-> Deoxyguanosine + Triphosphate | cytosol | 3.1.5.1 | dgt [COCH_RS07510] and COCH_RS08820 | -
ATP:deoxyguanosine 5'-phosphotransferase | ATP + Deoxyguanosine <-> ADP + H+ + dGMP | cytosol | 2.7.1.113 | COCH_RS08205 and folK [COCH_RS07695] | -
2'-Deoxyguanosine 5'-monophosphate phosphohydrolase | H2O + dGMP -> Phosphate + Deoxyguanosine | cytosol | 3.1.3.5 | COCH_RS09015 and COCH_RS09010 | -
Deoxyguanosine:orthophosphate ribosyltransferase | Phosphate + Deoxyguanosine <-> Guanine + deoxyribose-1-phosphate | cytosol | 2.4.2.1, 2.4.2.4 | COCH_RS09190 and COCH_RS09790 | -
guanosine:phosphate alpha-D-ribosyltransferase | Phosphate + Guanosine <-> Guanine + Ribose 1-phosphate | cytosol | 2.4.2.1, 2.4.2.15 | COCH_RS09190 and COCH_RS09790 | -
inosine:phosphate alpha-D-ribosyltransferase | Phosphate + Inosine <-> HYXN + Ribose 1-phosphate | cytosol | 2.4.2.1, 2.4.2.15 | COCH_RS09190 and COCH_RS09790 | -
Deoxyinosine:orthophosphate ribosyltransferase | Phosphate + Deoxyinosine <-> HYXN + deoxyribose-1-phosphate | cytosol | 2.4.2.1, 2.4.2.4 | COCH_RS09190 and COCH_RS09790 | -
Deoxyadenosine:orthophosphate ribosyltransferase | Phosphate + Deoxyadenosine <-> Adenine + deoxyribose-1-phosphate | cytosol | 2.4.2.1 | COCH_RS09190 and COCH_RS09790 | -
AMP:diphosphate phospho-D-ribosyltransferase | PRPP + Adenine -> PPi + AMP + H+ | cytosol | 2.4.2.7, 2.4.2.8 | COCH_RS08650 | -
Adenosine:phosphate alpha-D-ribosyltransferase | Phosphate + Adenosine <-> Adenine + Ribose 1-phosphate | cytosol | 2.4.2.1 | COCH_RS09190 and COCH_RS09790 | -
Xanthosine:orthophosphate ribosyltransferase | Phosphate + Xanthosine <-> XAN + Ribose 1-phosphate | cytosol | 2.4.2.-, 2.4.2.1 | COCH_RS09190 and COCH_RS09790 | -
ATP:(d)GMP phosphotransferase | ATP + H+ + dGMP <-> ADP + dGDP | cytosol | 2.7.4.12, 2.7.4.8 | gmk [COCH_RS10960] | -
rxn04457 | 5-Hydroxy-2-oxo-4-ureido-2,5-dihydro-1H-imidazole-5-carboxylate -> CO2 + (R)-Allantoin | cytosol | - | - | -
5-phosphoribosylamine:diphosphate phospho-alpha-D-ribosyltransferase (glutamate-amidating) | H2O + L-Glutamine + PRPP -> PPi + L-Glutamate + H+ + 5-Phosphoribosylamine | cytosol | 2.4.2.14 | COCH_RS03165 | -
5-Phospho-D-ribosylamine:glycine ligase (ADP-forming) | ATP + Glycine + 5-Phosphoribosylamine -> ADP + Phosphate + H+ + GAR | cytosol | 6.3.4.13 | purD [COCH_RS04625] | -
10-Formyltetrahydrofolate:5'-phosphoribosylglycinamide formyltransferase | 10-Formyltetrahydrofolate + GAR <-> H+ + Tetrahydrofolate + N-Formyl-GAR | cytosol | 2.1.2.2 | purN [COCH_RS03635] | -
10-Formyltetrahydrofolate:5'-phosphoribosyl-5-amino-4-imidazolecarboxamide formyltransferase | 10-Formyltetrahydrofolate + AICAR <-> Tetrahydrofolate + FAICAR | cytosol | 2.1.2.3 | purH [COCH_RS07830] | -
IMP 1,2-hydrolase (decyclizing) | H2O + IMP <-> FAICAR | cytosol | 2.1.2.3, 3.5.4.10 | purH [COCH_RS07830] | -
5'-Phosphoribosylformylglycinamide:L-glutamine amido-ligase (ADP-forming) | H2O + ATP + L-Glutamine + N-Formyl-GAR -> ADP + Phosphate + L-Glutamate + H+ + 5'-Phosphoribosylformylglycinamidine | cytosol | 6.3.5.3 | purL [COCH_RS06435] | -
Adenosine 5'-monophosphate phosphohydrolase | H2O + AMP -> Phosphate + Adenosine | cytosol | 3.1.3.5 | COCH_RS09010 and COCH_RS09015 | -
IMP:L-aspartate ligase (GDP-forming) | GTP + L-Aspartate + IMP -> Phosphate + GDP + 2 H+ + Adenylosuccinate | cytosol | 6.3.4.4 | COCH_RS01265 | -
N6-(1,2-dicarboxyethyl)AMP AMP-lyase (fumarate-forming) | Adenylosuccinate <-> AMP + Fumarate | cytosol | 4.3.2.2 | purB [COCH_RS06230] | -
1-(5'-Phosphoribosyl)-5-amino-4-(N-succinocarboxamide)-imidazole AMP-lyase | SAICAR <-> H+ + Fumarate + AICAR | cytosol | 4.3.2.2 | purB [COCH_RS06230] | -
Inosine 5'-monophosphate phosphohydrolase | H2O + IMP -> Phosphate + Inosine | cytosol | 3.1.3.5, 3.1.3.99 | COCH_RS09010 and COCH_RS09015 | -
1-(5-Phosphoribosyl)-5-amino-4-carboxyimidazole:L-aspartate ligase (ADP-forming) | ATP + L-Aspartate + 5'-Phosphoribosyl-4-carboxy-5-aminoimidazole -> ADP + Phosphate + H+ + SAICAR | cytosol | 6.3.2.6 | COCH_RS07690 | -
2'-Deoxyadenosine 5'-diphosphate:oxidized-thioredoxin 2'-oxidoreductase | ADP + trdrd -> H2O + dADP + trdox | cytosol | 1.17.4.1 | COCH_RS06035 or COCH_RS09920 | -
ATP:dAMP phosphotransferase | ATP + H+ + dAMP <-> ADP + dADP | cytosol | 2.7.4.11, 2.7.4.3 | COCH_RS02505 | -
ATP:sulfate adenylyltransferase | ATP + Sulfate <-> PPi + APS | cytosol | 2.7.7.4 | cysD [COCH_RS04045] or COCH_RS07480 | -
ATP:GTP 3'-diphosphotransferase | ATP + GTP <-> AMP + 2 H+ + Guanosine 5'-triphosphate,3'-diphosphate | cytosol | 2.7.6.5 | COCH_RS00040 | -
IMP:NAD+ oxidoreductase | H2O + NAD + IMP <-> NADH + H+ + XMP | cytosol | 1.1.1.205 | guaB [COCH_RS00080] | -
Xanthosine-5'-phosphate:L-glutamine amido-ligase (AMP-forming) | H2O + ATP + L-Glutamine + XMP -> PPi + AMP + L-Glutamate + 3 H+ + GMP | cytosol | 6.3.5.2 | guaA [COCH_RS09355] | -
Guanosine 5'-monophosphate phosphohydrolase | H2O + GMP -> Phosphate + Guanosine | cytosol | 3.1.3.5 | COCH_RS09010 and COCH_RS09015 | -
ATP:GMP phosphotransferase | ATP + H+ + GMP <-> ADP + GDP | cytosol | 2.7.4.8 | gmk [COCH_RS10960] | -
Xanthosine 5'-phosphate phosphohydrolase | H2O + XMP -> Phosphate + Xanthosine | cytosol | 3.1.3.5 | COCH_RS09010 and COCH_RS09015 | -
2'-Deoxyguanosine 5'-diphosphate:oxidized-thioredoxin 2'-oxidoreductase | GDP + trdrd -> H2O + dGDP + trdox | cytosol | 1.17.4.1 | COCH_RS06035 or COCH_RS09920 | -
2'-Deoxyadenosine 5'-triphosphate:oxydized-thioredoxin 2'-oxidoreductase | ATP + trdrd -> H2O + dATP + trdox | cytosol | 1.17.4.2 | nrdD [COCH_RS03015] | -
ATP:deoxyadenosine 5'-phosphotransferase | ATP + Deoxyadenosine <-> ADP + H+ + dAMP | cytosol | 2.7.1.76 | COCH_RS08205 and folK [COCH_RS07695] | -
2'-Deoxyadenosine 5'-monophosphate phosphohydrolase | H2O + dAMP -> Phosphate + Deoxyadenosine | cytosol | 3.1.3.5 | COCH_RS09010 and COCH_RS09015 | -